A KEGG organism pathway
Organism: Cutibacterium avidum (Prokaryotes > Bacteria > Actinomycetota > Cutibacterium)
Genes are placed on KEGG's reference pathway by orthology. The organism may not use every step.

## Reaction sequence 1
(1) Pyruvate => (S)-2-Acetolactate. (S)-2-Acetolactate + CO2 <=> 2 Pyruvate (R00226, EC 2.2.1.6). Catalysed by acetolactate synthase I/II/III large subunit: PALO_04205; acetolactate synthase I/III small subunit: ilvH (PALO_04210).
(2) (S)-2-Acetolactate <=> 3-Hydroxy-3-methyl-2-oxobutanoic acid (R05071, EC 1.1.1.86). Catalysed by ketol-acid reductoisomerase: PALO_04215.
(3) 3-Hydroxy-3-methyl-2-oxobutanoic acid => (R)-2,3-Dihydroxy-3-methylbutanoate. (R)-2,3-Dihydroxy-3-methylbutanoate + NADP+ <=> 3-Hydroxy-3-methyl-2-oxobutanoic acid + NADPH + H+ (R04440, EC 1.1.1.86). Catalysed by ketol-acid reductoisomerase: PALO_04215.
  Alternative to steps 2-3: (S)-2-Acetolactate => (R)-2,3-Dihydroxy-3-methylbutanoate. (R)-2,3-Dihydroxy-3-methylbutanoate + NADP+ <=> (S)-2-Acetolactate + NADPH + H+ (R04439, EC 1.1.1.86). Catalysed by ketol-acid reductoisomerase: PALO_04215.
(4) (R)-2,3-Dihydroxy-3-methylbutanoate => 3-Methyl-2-oxobutanoic acid. (R)-2,3-Dihydroxy-3-methylbutanoate <=> 3-Methyl-2-oxobutanoic acid + H2O (R04441, EC 4.2.1.9). Catalysed by dihydroxy-acid dehydratase: PALO_08910.
(5) 3-Methyl-2-oxobutanoic acid <=> L-Valine. L-Valine + 2-Oxoglutarate <=> 3-Methyl-2-oxobutanoic acid + L-Glutamate (R01214, EC 2.6.1.42). Catalysed by branched-chain amino acid aminotransferase: PALO_04230.
(6) New starting compound: 2-Oxobutanoate => (S)-2-Aceto-2-hydroxybutanoate. Pyruvate + 2-Oxobutanoate <=> (S)-2-Aceto-2-hydroxybutanoate + CO2 (R08648, EC 2.2.1.6). Catalysed by acetolactate synthase I/II/III large subunit: PALO_04205; acetolactate synthase I/III small subunit: ilvH.
(7) (S)-2-Aceto-2-hydroxybutanoate <=> (R)-3-Hydroxy-3-methyl-2-oxopentanoate (R05069, EC 1.1.1.86). Catalysed by ketol-acid reductoisomerase: PALO_04215.
(8) (R)-3-Hydroxy-3-methyl-2-oxopentanoate => (R)-2,3-Dihydroxy-3-methylpentanoate. (R)-2,3-Dihydroxy-3-methylpentanoate + NADP+ <=> (R)-3-Hydroxy-3-methyl-2-oxopentanoate + NADPH + H+ (R05068, EC 1.1.1.86). Catalysed by ketol-acid reductoisomerase: PALO_04215.
(9) (R)-2,3-Dihydroxy-3-methylpentanoate => (S)-3-Methyl-2-oxopentanoic acid. (R)-2,3-Dihydroxy-3-methylpentanoate <=> (S)-3-Methyl-2-oxopentanoic acid + H2O (R05070, EC 4.2.1.9). Catalysed by dihydroxy-acid dehydratase: PALO_08910.
(10) (S)-3-Methyl-2-oxopentanoic acid <=> L-Isoleucine. L-Isoleucine + 2-Oxoglutarate <=> (S)-3-Methyl-2-oxopentanoic acid + L-Glutamate (R02199, EC 2.6.1.42). Catalysed by branched-chain amino acid aminotransferase: PALO_04230.

## Reaction sequence 2
(1) Oxaloacetate + Acetyl-CoA => Citrate. Citrate + CoA <=> Acetyl-CoA + H2O + Oxaloacetate (R00351, EC 2.3.3.1). Catalysed by citrate synthase: PALO_03980, PALO_10935.
(2) Citrate => Isocitrate. Citrate <=> cis-Aconitate + H2O (R01325, EC 4.2.1.3). Catalysed by aconitate hydratase: PALO_05685. Then: Isocitrate <=> cis-Aconitate + H2O (R01900, EC 4.2.1.3). Catalysed by aconitate hydratase: PALO_05685. Alternatively: Citrate <=> Isocitrate (R01324, EC 4.2.1.3). Catalysed by aconitate hydratase: PALO_05685.
(3) Isocitrate => 2-Oxoglutarate. Isocitrate + NADP+ <=> Oxalosuccinate + NADPH + H+ (R01899, EC 1.1.1.42). Catalysed by isocitrate dehydrogenase: PALO_02270. Then: Oxalosuccinate <=> 2-Oxoglutarate + CO2 (R00268, EC 1.1.1.42). Catalysed by isocitrate dehydrogenase: PALO_02270. Alternatively: Isocitrate + NADP+ <=> 2-Oxoglutarate + CO2 + NADPH + H+ (R00267, EC 1.1.1.42). Catalysed by isocitrate dehydrogenase: PALO_02270.

## Reaction sequence 3
(1) L-Glutamate => N-Acetyl-L-glutamate. Acetyl-CoA + L-Glutamate <=> CoA + N-Acetyl-L-glutamate (R00259, EC 2.3.1.1). Catalysed by glutamate N-acetyltransferase / amino-acid N-acetyltransferase: PALO_04325.
(2) N-Acetyl-L-glutamate => N-Acetyl-L-glutamate 5-phosphate. ATP + N-Acetyl-L-glutamate <=> ADP + N-Acetyl-L-glutamate 5-phosphate (R02649, EC 2.7.2.8). Catalysed by acetylglutamate kinase: PALO_04330.
(3) N-Acetyl-L-glutamate 5-phosphate => N-Acetyl-L-glutamate 5-semialdehyde. N-Acetyl-L-glutamate 5-semialdehyde + Orthophosphate + NADP+ <=> N-Acetyl-L-glutamate 5-phosphate + NADPH + H+ (R03443, EC 1.2.1.38). Catalysed by N-acetyl-gamma-glutamyl-phosphate reductase: PALO_04320.
(4) N-Acetyl-L-glutamate 5-semialdehyde => N-Acetylornithine. N-Acetylornithine + 2-Oxoglutarate <=> N-Acetyl-L-glutamate 5-semialdehyde + L-Glutamate (R02283, EC 2.6.1.11). Catalysed by acetylornithine/N-succinyldiaminopimelate aminotransferase: PALO_04335.
(5) N-Acetylornithine => L-Ornithine. N-Acetylornithine + L-Glutamate <=> L-Ornithine + N-Acetyl-L-glutamate (R02282, EC 2.3.1.35). Catalysed by glutamate N-acetyltransferase / amino-acid N-acetyltransferase: PALO_04325.

## Reaction sequence 4
(1) 3-Methyl-2-oxobutanoic acid + Acetyl-CoA => alpha-Isopropylmalate. alpha-Isopropylmalate + CoA <=> Acetyl-CoA + 3-Methyl-2-oxobutanoic acid + H2O (R01213, EC 2.3.3.13). Catalysed by 2-isopropylmalate synthase: PALO_06365.
(2) alpha-Isopropylmalate => (2R,3S)-3-Isopropylmalate. alpha-Isopropylmalate <=> 2-Isopropylmaleate + H2O (R03968, EC 4.2.1.33). Catalysed by 3-isopropylmalate/(R)-2-methylmalate dehydratase large subunit: PALO_04255; 3-isopropylmalate/(R)-2-methylmalate dehydratase small subunit: PALO_04260. Then: (2R,3S)-3-Isopropylmalate <=> 2-Isopropylmaleate + H2O (R04001, EC 4.2.1.33). Catalysed by 3-isopropylmalate/(R)-2-methylmalate dehydratase large subunit: PALO_04255; 3-isopropylmalate/(R)-2-methylmalate dehydratase small subunit: PALO_04260.
(3) (2R,3S)-3-Isopropylmalate => 4-Methyl-2-oxopentanoate. (2R,3S)-3-Isopropylmalate + NAD+ <=> (2S)-2-Isopropyl-3-oxosuccinate + NADH + H+ (R04426, EC 1.1.1.85). Catalysed by 3-isopropylmalate dehydrogenase: PALO_04225. Then: 4-Methyl-2-oxopentanoate + CO2 <=> (2S)-2-Isopropyl-3-oxosuccinate (R01652). Non-enzymatic.

## Reaction sequence 5
(1) Pyruvate + Thiamin diphosphate => 2-(alpha-Hydroxyethyl)thiamine diphosphate. Pyruvate + Thiamin diphosphate <=> 2-(alpha-Hydroxyethyl)thiamine diphosphate + CO2 (R00014, EC 1.2.4.1, 2.2.1.6). Catalysed by pyruvate dehydrogenase E1 component: aceE (PALO_06100); acetolactate synthase I/II/III large subunit: PALO_04205; acetolactate synthase I/III small subunit: ilvH.
(2) 2-(alpha-Hydroxyethyl)thiamine diphosphate + Enzyme N6-(lipoyl)lysine <=> [Dihydrolipoyllysine-residue acetyltransferase] S-acetyldihydrolipoyllysine + Thiamin diphosphate (R03270, EC 1.2.4.1). Catalysed by pyruvate dehydrogenase E1 component: aceE.
(3) [Dihydrolipoyllysine-residue acetyltransferase] S-acetyldihydrolipoyllysine => Acetyl-CoA + Enzyme N6-(dihydrolipoyl)lysine. Acetyl-CoA + Enzyme N6-(dihydrolipoyl)lysine <=> CoA + [Dihydrolipoyllysine-residue acetyltransferase] S-acetyldihydrolipoyllysine (R02569, EC 2.3.1.12). Catalysed by pyruvate dehydrogenase E2 component (dihydrolipoyllysine-residue acetyltransferase): PALO_07345.
  Alternative to steps 1-3: Pyruvate => Acetyl-CoA. Pyruvate + CoA + NAD+ <=> Acetyl-CoA + CO2 + NADH + H+ (R00209, EC 1.2.1.104). Catalysed by pyruvate dehydrogenase E1 component: aceE; dihydrolipoyl dehydrogenase: PALO_04850; pyruvate dehydrogenase E2 component (dihydrolipoyllysine-residue acetyltransferase): PALO_07345. Alternatively: 2 Reduced ferredoxin + Acetyl-CoA + CO2 + 2 H+ <=> 2 Oxidized ferredoxin + Pyruvate + CoA (R01196, EC 1.2.7.1, 1.2.7.11). Catalysed by 2-oxoglutarate/2-oxoacid ferredoxin oxidoreductase subunit alpha: PALO_01470; 2-oxoglutarate/2-oxoacid ferredoxin oxidoreductase subunit beta: PALO_01465; pyruvate-ferredoxin/flavodoxin oxidoreductase: PALO_09835. Alternatively: Pyruvate + CoA + Oxidized flavodoxin <=> Acetyl-CoA + CO2 + Reduced flavodoxin (R10866, EC 1.2.8.1). Catalysed by pyruvate-ferredoxin/flavodoxin oxidoreductase: PALO_09835.
(4) Enzyme N6-(dihydrolipoyl)lysine => Enzyme N6-(lipoyl)lysine. Enzyme N6-(dihydrolipoyl)lysine + NAD+ <=> Enzyme N6-(lipoyl)lysine + NADH + H+ (R07618, EC 1.8.1.4). Catalysed by dihydrolipoyl dehydrogenase: PALO_04850.

## Reaction sequence 6 (genes listed for only part of it)
(1) Pyruvate => (R)-2-Methylmalate. Reaction R07399. No gene is listed for this step.
(2) (R)-2-Methylmalate => 2-Methylmaleate. (R)-2-Methylmalate <=> 2-Methylmaleate + H2O (R03896, EC 4.2.1.35). Catalysed by 3-isopropylmalate/(R)-2-methylmalate dehydratase large subunit: PALO_04255; 3-isopropylmalate/(R)-2-methylmalate dehydratase small subunit: PALO_04260.
(3) 2-Methylmaleate => D-erythro-3-Methylmalate. 2-Methylmaleate + H2O <=> D-erythro-3-Methylmalate (R03898, EC 4.2.1.35). Catalysed by 3-isopropylmalate/(R)-2-methylmalate dehydratase large subunit: PALO_04255; 3-isopropylmalate/(R)-2-methylmalate dehydratase small subunit: PALO_04260.
(4) D-erythro-3-Methylmalate => 2-Oxobutanoate. 2-Oxobutanoate + CO2 + NADH + H+ <=> D-erythro-3-Methylmalate + NAD+ (R00994, EC 1.1.1.85). Catalysed by 3-isopropylmalate dehydrogenase: PALO_04225.

## Further reactions
  L-Aspartate => 4-Phospho-L-aspartate. ATP + L-Aspartate <=> ADP + 4-Phospho-L-aspartate (R00480, EC 2.7.2.4). Catalysed by aspartate kinase: PALO_00150.
  4-Phospho-L-aspartate => L-Aspartate 4-semialdehyde. L-Aspartate 4-semialdehyde + Orthophosphate + NADP+ <=> 4-Phospho-L-aspartate + NADPH + H+ (R02291, EC 1.2.1.11). Catalysed by aspartate-semialdehyde dehydrogenase: PALO_08975.
  2-Oxoglutarate => Succinyl-CoA. 2 Reduced ferredoxin + Succinyl-CoA + CO2 + 2 H+ <=> 2 Oxidized ferredoxin + 2-Oxoglutarate + CoA (R01197, EC 1.2.7.11, 1.2.7.3). Catalysed by 2-oxoglutarate/2-oxoacid ferredoxin oxidoreductase subunit alpha: PALO_01470; 2-oxoglutarate/2-oxoacid ferredoxin oxidoreductase subunit beta: PALO_01465.
  2-Oxoglutarate => Succinyl-CoA. 2-Oxoglutarate + CoA + NAD+ <=> Succinyl-CoA + CO2 + NADH + H+ (R08549, EC 1.2.1.105). Catalysed by dihydrolipoyl dehydrogenase: PALO_04850; multifunctional 2-oxoglutarate metabolism enzyme: kgd (PALO_04650).
  2-Oxoadipate => Glutaryl-CoA. 2-Oxoadipate + CoA + NAD+ <=> Glutaryl-CoA + CO2 + NADH + H+ (R01933, EC 1.2.1.-). Catalysed by dihydrolipoyl dehydrogenase: PALO_04850.
  2-Oxoadipate <=> L-2-Aminoadipate. L-2-Aminoadipate + 2-Oxoglutarate <=> 2-Oxoadipate + L-Glutamate (R01939, EC 2.6.1.39). Catalysed by 2-aminoadipate transaminase: PALO_10600.
  3-Methyl-2-oxobutanoic acid => 2-Methylpropanoyl-CoA. 3-Methyl-2-oxobutanoic acid + CoA + NAD+ <=> 2-Methylpropanoyl-CoA + CO2 + NADH + H+ (R01210, EC 1.2.1.25). Catalysed by 2-oxoisovalerate dehydrogenase E1 component subunit alpha: PALO_00605; 2-oxoisovalerate dehydrogenase E1 component subunit beta: PALO_00610; dihydrolipoyl dehydrogenase: PALO_04850; 2-oxoisovalerate dehydrogenase E2 component (dihydrolipoyl transacylase): PALO_00615.
  2-Oxobutanoate <=> (S)-2-Aminobutanoate. (S)-2-Aminobutanoate + 2-Oxoglutarate <=> 2-Oxobutanoate + L-Glutamate (R10991, EC 2.6.1.42). Catalysed by branched-chain amino acid aminotransferase: PALO_04230.
  (S)-3-Methyl-2-oxopentanoic acid => (S)-2-Methylbutanoyl-CoA. (S)-3-Methyl-2-oxopentanoic acid + CoA + NAD+ <=> (S)-2-Methylbutanoyl-CoA + CO2 + NADH + H+ (R03171, EC 1.2.1.25). Catalysed by 2-oxoisovalerate dehydrogenase E1 component subunit alpha: PALO_00605; 2-oxoisovalerate dehydrogenase E1 component subunit beta: PALO_00610; dihydrolipoyl dehydrogenase: PALO_04850; 2-oxoisovalerate dehydrogenase E2 component (dihydrolipoyl transacylase): PALO_00615.
  alpha-Isopropylmalate => (2R,3S)-3-Isopropylmalate. (2R,3S)-3-Isopropylmalate <=> alpha-Isopropylmalate (R10170, EC 4.2.1.33). Catalysed by 3-isopropylmalate/(R)-2-methylmalate dehydratase large subunit: PALO_04255; 3-isopropylmalate/(R)-2-methylmalate dehydratase small subunit: PALO_04260.
  (2R,3S)-3-Isopropylmalate => 4-Methyl-2-oxopentanoate. (2R,3S)-3-Isopropylmalate + NAD+ <=> 4-Methyl-2-oxopentanoate + CO2 + NADH + H+ (R10052, EC 1.1.1.85). Catalysed by 3-isopropylmalate dehydrogenase: PALO_04225.
  4-Methyl-2-oxopentanoate <=> L-Leucine. L-Leucine + 2-Oxoglutarate <=> 4-Methyl-2-oxopentanoate + L-Glutamate (R01090, EC 2.6.1.42). Catalysed by branched-chain amino acid aminotransferase: PALO_04230.
  4-Methyl-2-oxopentanoate => 3-Methylbutanoyl-CoA. 4-Methyl-2-oxopentanoate + CoA + NAD+ <=> 3-Methylbutanoyl-CoA + CO2 + NADH + H+ (R01651, EC 1.2.1.25). Catalysed by 2-oxoisovalerate dehydrogenase E1 component subunit alpha: PALO_00605; 2-oxoisovalerate dehydrogenase E1 component subunit beta: PALO_00610; dihydrolipoyl dehydrogenase: PALO_04850; 2-oxoisovalerate dehydrogenase E2 component (dihydrolipoyl transacylase): PALO_00615.
  L-Alanine <=> Pyruvate. L-Alanine + Glyoxylate <=> Pyruvate + Glycine (R00369, EC 2.6.1.-). Catalysed by 2-aminoadipate transaminase: PALO_10600.
  2-(2'-Methylthio)ethylmalic acid <=> 3-(2'-Methylthio)ethylmalic acid (R08620, EC 4.2.1.170). Catalysed by 3-isopropylmalate/(R)-2-methylmalate dehydratase large subunit: PALO_04255.
  Links 2-Oxo-5-methylthiopentanoic acid and Homomethionine. 2-Oxo-5-methylthiopentanoic acid + L-Amino acid <=> Homomethionine + 2-Oxo acid (R08622, EC 2.6.1.-). Catalysed by branched-chain amino acid aminotransferase: PALO_04230.
  2-(3'-Methylthio)propylmalic acid <=> 3-(3'-Methylthio)propylmalic acid (R08624, EC 4.2.1.170). Catalysed by 3-isopropylmalate/(R)-2-methylmalate dehydratase large subunit: PALO_04255.
  Links 2-Oxo-6-methylthiohexanoic acid and Dihomomethionine. 2-Oxo-6-methylthiohexanoic acid + L-Amino acid <=> Dihomomethionine + 2-Oxo acid (R08626, EC 2.6.1.-). Catalysed by branched-chain amino acid aminotransferase: PALO_04230.
  2-(4'-Methylthio)butylmalic acid <=> 3-(4'-Methylthio)butylmalic acid (R08628, EC 4.2.1.170). Catalysed by 3-isopropylmalate/(R)-2-methylmalate dehydratase large subunit: PALO_04255.
  2-(5'-Methylthio)pentylmalic acid <=> 3-(5'-Methylthio)pentylmalic acid (R08634, EC 4.2.1.170). Catalysed by 3-isopropylmalate/(R)-2-methylmalate dehydratase large subunit: PALO_04255.
  2-(6'-Methylthio)hexylmalic acid <=> 3-(6'-Methylthio)hexylmalic acid (R08641, EC 4.2.1.170). Catalysed by 3-isopropylmalate/(R)-2-methylmalate dehydratase large subunit: PALO_04255.
  2-(7'-Methylthio)heptylmalic acid <=> 3-(7'-Methylthio)heptylmalic acid (R08645, EC 4.2.1.170). Catalysed by 3-isopropylmalate/(R)-2-methylmalate dehydratase large subunit: PALO_04255.

The pathway described above: 2-Oxocarboxylic acid metabolism - Cutibacterium avidum
KEGG pathway pra01210
Class: Pathway map

2-Oxocarboxylic acids, also called 2-oxo acids and alpha-keto acids, are the most elementary set of metabolites that includes pyruvate (2-oxopropanoate), 2-oxobutanoate, oxaloacetate (2-oxosuccinate) and 2-oxoglutarate. This diagram illustrates the architecture of chain extension and modification reaction modules for 2-oxocarboxylic acids. The chain extension module RM001 is a tricarboxylic pathway where acetyl-CoA derived carbon is used to extend the chain length by one. The chain modification modules RM002 (including RM032) and RM033, together with a reductive amination step (RC00006 or RC00036), generate basic and branched-chain amino acids, respectively. The modification module RM030 is used in the biosynthesis of glucosinolates, a class of plant secondary metabolites, for conversion to oxime followed by addition of thio-glucose moiety. Furthermore, the chain extension from 2-oxoadipate to 2-oxosuberate is followed by coenzyme B biosynthesis in methonogenic archaea.

## Modules complete in this genome
  Valine/isoleucine biosynthesis, pyruvate => valine / 2-oxobutanoate => isoleucine (M00019)
  Ornithine biosynthesis, glutamate => ornithine (M00028)
  Citrate cycle, first carbon oxidation, oxaloacetate => 2-oxoglutarate (M00010)
  Citrate cycle, second carbon oxidation, 2-oxoglutarate => oxaloacetate (M00011)
  Leucine biosynthesis, 2-oxoisovalerate => 2-oxoisocaproate (M00432)
  Pyruvate oxidation, pyruvate => acetyl-CoA (M00307)
